bin22.fa_assembly.RAST.mdl (vicru93/Community-scale-metabolic-modelling-in-AD): Inorganic Ion Transport and Metabolism
Organism: an organism or community that the file does not name
7 reactions and 13 genes.
The model file names no subsystems; reactions are grouped by the subsystem or pathway that their identifiers have in BiGG, VMH, KEGG or MetaCyc, so a group may be only a fragment of its pathway.

- H2O [cytosol] + ATP [cytosol] + Cd2+ [cytosol] => ADP [cytosol] + Phosphate [cytosol] + H+ [cytosol] + Cd2+ [extracellular space]. Cadmium-translocating P-type ATPase (EC 3.6.3.46, 3.6.3.3), encoded by bin22.fa_assembly.RAST.CDS.1681. MetaNetX MNXR96495.
- H2O [cytosol] + ATP [cytosol] + Phosphate [extracellular space] => ADP [cytosol] + 2 Phosphate [cytosol] + H+ [cytosol]. phosphate-transporting ATPase (EC 7.3.2.1, 3.6.3.27), encoded by (bin22.fa_assembly.RAST.CDS.942_mRNA and bin22.fa_assembly.RAST.CDS.942 and bin22.fa_assembly.RAST.CDS.222 and bin22.fa_assembly.RAST.CDS.222_mRNA and bin22.fa_assembly.RAST.CDS.220_mRNA and bin22.fa_assembly.RAST.CDS.219 and bin22.fa_assembly.RAST.CDS.220 and bin22.fa_assembly.RAST.CDS.219_mRNA) or (bin22.fa_assembly.RAST.CDS.1628_mRNA and bin22.fa_assembly.RAST.CDS.1628). MetaNetX MNXR102870.
- H2O [cytosol] + ATP [cytosol] + Hg2+ [cytosol] => ADP [cytosol] + Phosphate [cytosol] + H+ [cytosol] + Hg2+ [extracellular space]. Mercury (Hg+2) ABC transporter (periplasm), encoded by bin22.fa_assembly.RAST.CDS.1681. MetaNetX MNXR100623.
- H2O [cytosol] + ATP [cytosol] + Zn2+ [cytosol] <=> ADP [cytosol] + Phosphate [cytosol] + Zn2+ [extracellular space] + H+ [cytosol]. Zn2+-exporting ATPase (EC 3.6.3.5), encoded by bin22.fa_assembly.RAST.CDS.715 and bin22.fa_assembly.RAST.CDS.715_mRNA. Rhea 20622; MetaNetX MNXR105277.
- O2 [extracellular space] => O2 [cytosol]. O2 transport via diffusion, no gene assigned. MetaNetX MNXR102090.
- Enterobactin + fe3 <=> Fe-enterochlin in the extracellular space. enterobactin Fe(III) binding (spontaneous), no gene assigned. MetaNetX MNXR135812.
- H+ [cytosol] + 2 Cl- [extracellular space] => H+ [extracellular space] + 2 Cl- [cytosol]. Chloride/proton antiport, no gene assigned. MetaNetX MNXR96796.

Genes: bin22.fa_assembly.RAST.CDS.1681, bin22.fa_assembly.RAST.CDS.942_mRNA, bin22.fa_assembly.RAST.CDS.942, bin22.fa_assembly.RAST.CDS.222, bin22.fa_assembly.RAST.CDS.222_mRNA, bin22.fa_assembly.RAST.CDS.220_mRNA, bin22.fa_assembly.RAST.CDS.219, bin22.fa_assembly.RAST.CDS.220, bin22.fa_assembly.RAST.CDS.219_mRNA, bin22.fa_assembly.RAST.CDS.1628_mRNA, bin22.fa_assembly.RAST.CDS.1628, bin22.fa_assembly.RAST.CDS.715, bin22.fa_assembly.RAST.CDS.715_mRNA